# Sulfur metabolism - Thalassospira sp. B30-1
KEGG pathway thad00920
Organism: Thalassospira sp. B30-1 (Prokaryotes > Bacteria > Alphaproteobacteria > Thalassospira)
Genes are placed on KEGG's reference pathway by orthology. The organism may not use every step.
Only part of this genome's gene assignments is listed here.
Class: Metabolism > Energy metabolism

[Assimilatory sulfate reduction, sulfate => H2S (module M00176, partly present)]
Step 1: Sulfate <=> Adenylyl sulfate. ATP + Sulfate <=> Diphosphate + Adenylyl sulfate (R00529, EC 2.7.7.4). Catalysed by bifunctional enzyme CysN/CysC: cysN (IT971_13475); sulfate adenylyltransferase subunit 2: cysD (IT971_13470).
Step 2: Adenylyl sulfate => 3'-Phosphoadenylyl sulfate. ATP + Adenylyl sulfate <=> ADP + 3'-Phosphoadenylyl sulfate (R00509, EC 2.7.1.25). Catalysed by bifunctional enzyme CysN/CysC: cysN.
Step 3: 3'-Phosphoadenylyl sulfate => Sulfite. Thioredoxin + 3'-Phosphoadenylyl sulfate <=> Thioredoxin disulfide + Sulfite + Adenosine 3',5'-bisphosphate (R02021, EC 1.8.4.8). Catalysed by phosphoadenosine phosphosulfate reductase: IT971_03075.
Step 4: Sulfite <=> Hydrogen sulfide. Reaction R00858 or R00859.

[Further reactions]
  3-(Methylthio)propanoyl-CoA => 3-(Methylthio)acryloyl-CoA. 3-(Methylthio)propanoyl-CoA + Acceptor <=> 3-(Methylthio)acryloyl-CoA + Reduced acceptor (R11130, EC 1.3.99.41). Catalysed by 3-(methylsulfanyl)propanoyl-CoA dehydrogenase: IT971_20510.
  L-Serine => O-Acetyl-L-serine. L-Serine + Acetyl-CoA <=> O-Acetyl-L-serine + CoA (R00586, EC 2.3.1.30). Catalysed by serine O-acetyltransferase: cysE (IT971_12540).
  3'-Phosphoadenylyl sulfate => Adenylyl sulfate. 3'-Phosphoadenylyl sulfate + H2O <=> Adenylyl sulfate + Orthophosphate (R00508, EC 3.1.3.7). Catalysed by 3'(2'), 5'-bisphosphate nucleotidase: cysQ (IT971_06070).
  O-Succinyl-L-homoserine + Hydrogen sulfide => Succinate + L-Homocysteine. O-Succinyl-L-homoserine + Hydrogen sulfide <=> L-Homocysteine + Succinate (R01288, EC 2.5.1.-). Catalysed by O-succinylhomoserine sulfhydrylase: metZ (IT971_00640).

[Modules complete in this genome]
  Cysteine biosynthesis, serine => cysteine (M00021)
